AGORA2 Escherichia coli STEC DG131 3: Inositol phosphate metabolism
Organism: Escherichia coli STEC DG131 3
3 reactions and 1 gene.

1. Myo-Inositol 1-Phosphatase (MI1PP), EC 3.1.3.25
   H2O + 1D-myo-inositol 1-phosphate(2-) -> myo-inositol + phosphate  (cytosol)
   Genes: BD81_RS18170

2. Myo-Inositol 3-Phosphatase (MI3PP), EC 3.1.3.25
   H2O + 1D-myo-inositol 3-phosphate(2-) -> myo-inositol + phosphate  (cytosol)
   Genes: BD81_RS18170

3. Myo-Inositol 4-Phosphatase (MI4PP), EC 3.1.3.25
   H2O + 1D-myo-inositol 4-phosphate(2-) -> myo-inositol + phosphate  (cytosol)
   Genes: BD81_RS18170